modelSCE_hLF (edkerk/pcSecYeastSpecies): Reactions with no subsystem (part 40 of 120)
Organism: Saccharomyces cerevisiae S288C
21266 reactions and 874 genes.

9134. r_YOL152W_subunit_degradation
   806 H2O + 806 ATP + YOL152W_subunit => 806 H+ + 806 phosphate + 27 L-glutamate + 14 L-methionine + 29 L-alanine + 18 L-glutamine + 806 ADP + 25 L-aspartate + 38 L-glycine + 30 L-arginine + 23 L-asparagine + 54 L-serine + 13 L-cysteine + 16 L-histidine + 56 L-isoleucine + 29 L-proline + 28 L-threonine + 11 L-tryptophan + 34 L-tyrosine + 59 L-leucine + 33 L-lysine + 40 L-phenylalanine + 44 L-valine  (cytoplasm)

9135. YOL152W_COPII_TransM_ERGL1B_sec_Sec12p_Sar1p_Sec23p_Sec24p_Bet1p_Bos1p_complex Pre budding complex forming for soluble proteins
   H2O + GTP + YOL152W => H+ + phosphate + GDP + YOL152W_COP_coated  (endoplasmic reticulum)

9136. YOL152W Mature
   YOL152W => YOL152W_mature  (Golgi)

9137. YOL156W_degradation_misfolding_c
   YOL156W_misfolding => YOL156W_subunit  (cytoplasm)

9138. r_YOL156W_subunit_degradation
   737 H2O + 737 ATP + YOL156W_subunit => 737 H+ + 737 phosphate + 19 L-glutamate + 19 L-methionine + 38 L-alanine + 15 L-glutamine + 737 ADP + 19 L-aspartate + 54 L-glycine + 20 L-arginine + 24 L-asparagine + 47 L-serine + 10 L-cysteine + 5 L-histidine + 46 L-isoleucine + 18 L-proline + 40 L-threonine + 13 L-tryptophan + 25 L-tyrosine + 45 L-leucine + 25 L-lysine + 42 L-phenylalanine + 44 L-valine  (cytoplasm)

9139. YOL156W M8 GLNG Golgi N linked glycosylation I sec Och1p complex
   2 GDP-alpha-D-mannose + YOL156W_M8 => 2 GDP + YOL156W_M8_GNG_G1  (Golgi)

9140. YOL156W M8 GLNG Golgi N linked glycosylation II sec MPOLI complex
   18 GDP-alpha-D-mannose + YOL156W_M8_GNG_G1 => 18 GDP + YOL156W_M8_GNG_G2  (Golgi)

9141. YOL156W M8 GLNG Golgi N linked glycosylation III sec MPoLII complex
   60 GDP-alpha-D-mannose + YOL156W_M8_GNG_G2 => 60 GDP + YOL156W_M8_GNG_G3  (Golgi)

9142. YOL156W M8 GLNG Golgi N linked glycosylation II sec Mnn1p Mnn2p Mnn5p complex
   2 GDP-alpha-D-mannose + YOL156W_M8_GNG_G3 => 2 GDP + YOL156W_M8_GNG_G4  (Golgi)

9143. YOL156W_M8_GNG_G4 Mature
   YOL156W_M8_GNG_G4 => YOL156W_M8_GNG_G4_mature  (Golgi)

9144. YOR002W ERAD misfold sec Kar2p complex
   14 H2O + 14 ATP + YOR002W => 14 H+ + 14 phosphate + 14 ADP + YOR002W_misf  (endoplasmic reticulum)

9145. YOR002W_ERAD2B
   YOR002W_misf => YOR002W_misf_G1  (endoplasmic reticulum)

9146. YOR002W_ER no real function3
   YOR002W_misf_G1 => YOR002W_misf_G2  (endoplasmic reticulum)

9147. YOR002W_ER no real function4
   YOR002W_misf_G2 => YOR002W_misf_G3  (endoplasmic reticulum)

9148. YOR002W_GPImisfoldII
   YOR002W_misf_G3 => YOR002W_misf_G4  (endoplasmic reticulum)

9149. YOR002W sec Cue1p Ubc6p Ubc7p Hrd1p Hrd3p Der1p complex
   YOR002W_misf_G4 => YOR002W_misf_G5  (endoplasmic reticulum)

9150. YOR002W_ERADM2_sec_Cue1p_Ubc6p_Ubc7p_Doa10p_complex
   YOR002W_misf_G4 => YOR002W_misf_G5  (endoplasmic reticulum)

9151. YOR002W_cycle_accumulation
   YOR002W_misf => YOR002W_misf2  (endoplasmic reticulum)

9152. YOR002W cycle accumulation sec acc kar2p complex
   140 H2O + 140 ATP + YOR002W_misf2 => 140 H+ + 140 phosphate + 140 ADP + YOR002W_misfolding_acc  (endoplasmic reticulum)

9153. YOR002W ERAD sec Dsk2p Rad23p Uba1p complex
   YOR002W_misf_G6 => YOR002W_misfolding  (cytoplasm)

9154. YOR002W_degradation_misfolding_c
   YOR002W_misfolding => YOR002W_subunit  (cytoplasm)

9155. r_YOR002W_subunit_degradation
   707 H2O + 707 ATP + YOR002W_subunit => 707 H+ + 707 phosphate + 11 L-glutamate + 14 L-methionine + 35 L-alanine + 16 L-glutamine + 707 ADP + 15 L-aspartate + 28 L-glycine + 17 L-arginine + 20 L-asparagine + 44 L-serine + 9 L-cysteine + 12 L-histidine + 45 L-isoleucine + 34 L-proline + 22 L-threonine + 16 L-tryptophan + 35 L-tyrosine + 73 L-leucine + 24 L-lysine + 49 L-phenylalanine + 26 L-valine  (cytoplasm)

9156. YOR002W_COPII_TransM_ERGL1B_sec_Sec12p_Sar1p_Sec23p_Sec24p_Bet1p_Bos1p_complex Pre budding complex forming for soluble proteins
   H2O + GTP + YOR002W => H+ + phosphate + GDP + YOR002W_COP_coated  (endoplasmic reticulum)

9157. YOR002W Mature
   YOR002W => YOR002W_mature  (Golgi)

9158. YOR011W ERAD misfold sec Kar2p complex
   35 H2O + 35 ATP + YOR011W => 35 H+ + 35 phosphate + 35 ADP + YOR011W_misf  (endoplasmic reticulum)

9159. YOR011W_ERAD2B
   YOR011W_misf => YOR011W_misf_G1  (endoplasmic reticulum)

9160. YOR011W_ER no real function3
   YOR011W_misf_G1 => YOR011W_misf_G2  (endoplasmic reticulum)

9161. YOR011W_ER no real function4
   YOR011W_misf_G2 => YOR011W_misf_G3  (endoplasmic reticulum)

9162. YOR011W_GPImisfoldII
   YOR011W_misf_G3 => YOR011W_misf_G4  (endoplasmic reticulum)

9163. YOR011W_Survaliancecplx formation of misfoled protein_Yos9p_Hrd3p_Hrd1p_Usa1p_Der1p
   YOR011W_misf_G4 => YOR011W_misf_G5  (endoplasmic reticulum)

9164. YOR011W_cycle_accumulation
   YOR011W_misf => YOR011W_misf2  (endoplasmic reticulum)

9165. YOR011W cycle accumulation sec acc kar2p complex
   350 H2O + 350 ATP + YOR011W_misf2 => 350 H+ + 350 phosphate + 350 ADP + YOR011W_misfolding_acc  (endoplasmic reticulum)

9166. YOR011W ERAD sec Dsk2p Rad23p Uba1p complex
   YOR011W_misf_G6 => YOR011W_misfolding  (cytoplasm)

9167. YOR011W_degradation_misfolding_c
   YOR011W_misfolding => YOR011W_subunit  (cytoplasm)

9168. r_YOR011W_subunit_degradation
   1812 H2O + 1812 ATP + YOR011W_subunit => 1812 H+ + 1812 phosphate + 59 L-glutamate + 28 L-methionine + 89 L-alanine + 53 L-glutamine + 1812 ADP + 70 L-aspartate + 77 L-glycine + 43 L-arginine + 70 L-asparagine + 125 L-serine + 26 L-cysteine + 26 L-histidine + 94 L-isoleucine + 48 L-proline + 86 L-threonine + 21 L-tryptophan + 67 L-tyrosine + 145 L-leucine + 83 L-lysine + 103 L-phenylalanine + 82 L-valine  (cytoplasm)

9169. YOR011W_COPII_TransM_ERGL1B_sec_Sec12p_Sar1p_Sec23p_Sec24p_Bet1p_Bos1p_complex Pre budding complex forming for soluble proteins
   H2O + GTP + YOR011W => H+ + phosphate + GDP + YOR011W_COP_coated  (endoplasmic reticulum)

9170. YOR011W Mature
   YOR011W => YOR011W_mature  (Golgi)

9171. YOR040W folding into m
   YOR040W_peptide => YOR040W_folding  (mitochondrion)

9172. YOR040W Misfolding
   YOR040W_folding => YOR040W_misfolding  (mitochondrion)

9173. YOR040W Misfolding
   YOR040W_misfolding => YOR040W_subunit  (mitochondrion)

9174. YOR065W folding into m
   YOR065W_peptide => YOR065W_folding  (mitochondrion)

9175. YOR065W Misfolding
   YOR065W_folding => YOR065W_misfolding  (mitochondrion)

9176. YOR065W Misfolding
   YOR065W_misfolding => YOR065W_subunit  (mitochondrion)

9177. YOR067C ERAD misfold sec Kar2p complex
   14 H2O + 14 ATP + YOR067C => 14 H+ + 14 phosphate + 14 ADP + YOR067C_misf  (endoplasmic reticulum)

9178. YOR067C_ERAD2B
   YOR067C_misf => YOR067C_misf_G1  (endoplasmic reticulum)

9179. YOR067C_ER no real function3
   YOR067C_misf_G1 => YOR067C_misf_G2  (endoplasmic reticulum)

9180. YOR067C_ER no real function4
   YOR067C_misf_G2 => YOR067C_misf_G3  (endoplasmic reticulum)

9181. YOR067C_GPImisfoldII
   YOR067C_misf_G3 => YOR067C_misf_G4  (endoplasmic reticulum)

9182. YOR067C sec Cue1p Ubc6p Ubc7p Hrd1p Hrd3p Der1p complex
   YOR067C_misf_G4 => YOR067C_misf_G5  (endoplasmic reticulum)

9183. YOR067C_ERADM2_sec_Cue1p_Ubc6p_Ubc7p_Doa10p_complex
   YOR067C_misf_G4 => YOR067C_misf_G5  (endoplasmic reticulum)

9184. YOR067C_cycle_accumulation
   YOR067C_misf => YOR067C_misf2  (endoplasmic reticulum)

9185. YOR067C cycle accumulation sec acc kar2p complex
   140 H2O + 140 ATP + YOR067C_misf2 => 140 H+ + 140 phosphate + 140 ADP + YOR067C_misfolding_acc  (endoplasmic reticulum)

9186. YOR067C ERAD sec Dsk2p Rad23p Uba1p complex
   YOR067C_misf_G6 => YOR067C_misfolding  (cytoplasm)

9187. YOR067C_degradation_misfolding_c
   YOR067C_misfolding => YOR067C_subunit  (cytoplasm)

9188. r_YOR067C_subunit_degradation
   750 H2O + 750 ATP + YOR067C_subunit => 750 H+ + 750 phosphate + 16 L-glutamate + 9 L-methionine + 32 L-alanine + 17 L-glutamine + 750 ADP + 19 L-aspartate + 21 L-glycine + 21 L-arginine + 19 L-asparagine + 37 L-serine + 8 L-cysteine + 10 L-histidine + 48 L-isoleucine + 26 L-proline + 31 L-threonine + 15 L-tryptophan + 29 L-tyrosine + 81 L-leucine + 38 L-lysine + 60 L-phenylalanine + 41 L-valine  (cytoplasm)

9189. YOR067C_COPII_TransM_ERGL1B_sec_Sec12p_Sar1p_Sec23p_Sec24p_Bet1p_Bos1p_complex Pre budding complex forming for soluble proteins
   H2O + GTP + YOR067C => H+ + phosphate + GDP + YOR067C_COP_coated  (endoplasmic reticulum)

9190. YOR067C Mature
   YOR067C => YOR067C_mature  (Golgi)

9191. YOR071C ERAD misfold sec Kar2p complex
   15 H2O + 15 ATP + YOR071C => 15 H+ + 15 phosphate + 15 ADP + YOR071C_misf  (endoplasmic reticulum)

9192. YOR071C_ERAD2B
   YOR071C_misf => YOR071C_misf_G1  (endoplasmic reticulum)

9193. YOR071C_ER no real function3
   YOR071C_misf_G1 => YOR071C_misf_G2  (endoplasmic reticulum)

9194. YOR071C_ER no real function4
   YOR071C_misf_G2 => YOR071C_misf_G3  (endoplasmic reticulum)

9195. YOR071C_GPImisfoldII
   YOR071C_misf_G3 => YOR071C_misf_G4  (endoplasmic reticulum)

9196. YOR071C_Survaliancecplx formation of misfoled protein_Yos9p_Hrd3p_Hrd1p_Usa1p_Der1p
   YOR071C_misf_G4 => YOR071C_misf_G5  (endoplasmic reticulum)

9197. YOR071C_cycle_accumulation
   YOR071C_misf => YOR071C_misf2  (endoplasmic reticulum)

9198. YOR071C cycle accumulation sec acc kar2p complex
   150 H2O + 150 ATP + YOR071C_misf2 => 150 H+ + 150 phosphate + 150 ADP + YOR071C_misfolding_acc  (endoplasmic reticulum)

9199. YOR071C ERAD sec Dsk2p Rad23p Uba1p complex
   YOR071C_misf_G6 => YOR071C_misfolding  (cytoplasm)

9200. YOR071C_degradation_misfolding_c
   YOR071C_misfolding => YOR071C_subunit  (cytoplasm)

9201. r_YOR071C_subunit_degradation
   777 H2O + 777 ATP + YOR071C_subunit => 777 H+ + 777 phosphate + 19 L-glutamate + 22 L-methionine + 41 L-alanine + 11 L-glutamine + 777 ADP + 19 L-aspartate + 45 L-glycine + 15 L-arginine + 29 L-asparagine + 61 L-serine + 15 L-cysteine + 11 L-histidine + 46 L-isoleucine + 21 L-proline + 40 L-threonine + 20 L-tryptophan + 32 L-tyrosine + 45 L-leucine + 25 L-lysine + 46 L-phenylalanine + 36 L-valine  (cytoplasm)

9202. YOR071C_COPII_TransM_ERGL1B_sec_Sec12p_Sar1p_Sec23p_Sec24p_Bet1p_Bos1p_complex Pre budding complex forming for soluble proteins
   H2O + GTP + YOR071C => H+ + phosphate + GDP + YOR071C_COP_coated  (endoplasmic reticulum)

9203. YOR071C Mature
   YOR071C => YOR071C_mature  (Golgi)

9204. YOR074C folding into n
   YOR074C_peptide => YOR074C_folding  (nucleus)

9205. YOR074C Misfolding
   YOR074C_folding => YOR074C_misfolding  (nucleus)

9206. YOR074C Misfolding
   YOR074C_misfolding => YOR074C_subunit  (nucleus)

9207. YOR081C_degradation_misfolding_c
   YOR081C_misfolding => YOR081C_subunit  (cytoplasm)

9208. r_YOR081C_subunit_degradation
   973 H2O + 973 ATP + YOR081C_subunit => 973 H+ + 973 phosphate + 30 L-glutamate + 23 L-methionine + 34 L-alanine + 34 L-glutamine + 973 ADP + 33 L-aspartate + 30 L-glycine + 29 L-arginine + 57 L-asparagine + 86 L-serine + 7 L-cysteine + 21 L-histidine + 51 L-isoleucine + 39 L-proline + 48 L-threonine + 8 L-tryptophan + 19 L-tyrosine + 85 L-leucine + 48 L-lysine + 42 L-phenylalanine + 26 L-valine  (cytoplasm)

9209. YOR081C M8 GLNG Golgi N linked glycosylation I sec Och1p complex
   10 GDP-alpha-D-mannose + YOR081C_M8 => 10 GDP + YOR081C_M8_GNG_G1  (Golgi)

9210. YOR081C M8 GLNG Golgi N linked glycosylation II sec MPOLI complex
   90 GDP-alpha-D-mannose + YOR081C_M8_GNG_G1 => 90 GDP + YOR081C_M8_GNG_G2  (Golgi)

9211. YOR081C M8 GLNG Golgi N linked glycosylation III sec MPoLII complex
   300 GDP-alpha-D-mannose + YOR081C_M8_GNG_G2 => 300 GDP + YOR081C_M8_GNG_G3  (Golgi)

9212. YOR081C M8 GLNG Golgi N linked glycosylation II sec Mnn1p Mnn2p Mnn5p complex
   10 GDP-alpha-D-mannose + YOR081C_M8_GNG_G3 => 10 GDP + YOR081C_M8_GNG_G4  (Golgi)

9213. YOR081C_M8_GNG_G4 Mature
   YOR081C_M8_GNG_G4 => YOR081C_M8_GNG_G4_mature  (Golgi)

9214. YOR095C folding into n
   YOR095C_peptide => YOR095C_folding  (nucleus)

9215. YOR095C Misfolding
   YOR095C_folding => YOR095C_misfolding  (nucleus)

9216. YOR095C Misfolding
   YOR095C_misfolding => YOR095C_subunit  (nucleus)

9217. YOR099W_degradation_misfolding_c
   YOR099W_misfolding => YOR099W_subunit  (cytoplasm)

9218. r_YOR099W_subunit_degradation
   483 H2O + 483 ATP + YOR099W_subunit => 483 H+ + 483 phosphate + 25 L-glutamate + 7 L-methionine + 22 L-alanine + 4 L-glutamine + 483 ADP + 28 L-aspartate + 19 L-glycine + 17 L-arginine + 14 L-asparagine + 30 L-serine + 7 L-cysteine + 15 L-histidine + 20 L-isoleucine + 17 L-proline + 17 L-threonine + 11 L-tryptophan + 26 L-tyrosine + 21 L-leucine + 26 L-lysine + 28 L-phenylalanine + 19 L-valine  (cytoplasm)

9219. YOR099W M8 GLNG Golgi N linked glycosylation I sec Och1p complex
   GDP-alpha-D-mannose + YOR099W_M8 => GDP + YOR099W_M8_GNG_G1  (Golgi)

9220. YOR099W M8 GLNG Golgi N linked glycosylation II sec MPOLI complex
   9 GDP-alpha-D-mannose + YOR099W_M8_GNG_G1 => 9 GDP + YOR099W_M8_GNG_G2  (Golgi)

9221. YOR099W M8 GLNG Golgi N linked glycosylation III sec MPoLII complex
   30 GDP-alpha-D-mannose + YOR099W_M8_GNG_G2 => 30 GDP + YOR099W_M8_GNG_G3  (Golgi)

9222. YOR099W M8 GLNG Golgi N linked glycosylation II sec Mnn1p Mnn2p Mnn5p complex
   GDP-alpha-D-mannose + YOR099W_M8_GNG_G3 => GDP + YOR099W_M8_GNG_G4  (Golgi)

9223. YOR099W_M8_GNG_G4 Mature
   YOR099W_M8_GNG_G4 => YOR099W_M8_GNG_G4_mature  (Golgi)

9224. YOR100C folding into m
   YOR100C_peptide => YOR100C_folding  (mitochondrion)

9225. YOR100C Misfolding
   YOR100C_folding => YOR100C_misfolding  (mitochondrion)

9226. YOR100C Misfolding
   YOR100C_misfolding => YOR100C_subunit  (mitochondrion)

9227. YOR108W folding into m
   YOR108W_peptide => YOR108W_folding  (mitochondrion)

9228. YOR108W Misfolding
   YOR108W_folding => YOR108W_misfolding  (mitochondrion)

9229. YOR108W Misfolding
   YOR108W_misfolding => YOR108W_subunit  (mitochondrion)

9230. YOR125C folding into m
   YOR125C_peptide => YOR125C_folding  (mitochondrion)

9231. YOR125C Misfolding
   YOR125C_folding => YOR125C_misfolding  (mitochondrion)

9232. YOR125C Misfolding
   YOR125C_misfolding => YOR125C_subunit  (mitochondrion)

9233. YOR130C folding into m
   YOR130C_peptide => YOR130C_folding  (mitochondrion)

9234. YOR130C Misfolding
   YOR130C_folding => YOR130C_misfolding  (mitochondrion)

9235. YOR130C Misfolding
   YOR130C_misfolding => YOR130C_subunit  (mitochondrion)

9236. YOR136W folding into m
   YOR136W_peptide => YOR136W_folding  (mitochondrion)

9237. YOR136W Misfolding
   YOR136W_folding => YOR136W_misfolding  (mitochondrion)

9238. YOR136W Misfolding
   YOR136W_misfolding => YOR136W_subunit  (mitochondrion)

9239. YOR142W folding into m
   YOR142W_peptide => YOR142W_folding  (mitochondrion)

9240. YOR142W Misfolding
   YOR142W_folding => YOR142W_misfolding  (mitochondrion)

9241. YOR142W Misfolding
   YOR142W_misfolding => YOR142W_subunit  (mitochondrion)

9242. YOR149C_GPI_the luminal part of the protein is attached to a GPI anchor via a phosphoethanolaminethe luminal part of the protein is attached to a GPI anchor via a phosphoethanolamine_GPIR_complex
   6-O-2-O-((2-aminoethyl)phosphoryl)-alpha-D-mannosyl-(1-2)-{alpha-D-mannosyl-2-O-((2-aminoethyl)phosphoryl)-(1-2)-alpha-D-mannosyl-(1-6)-2-O-((2-aminoethyl)phosphoryl)-alpha-D-mannosyl-(1-4)-alpha-D-glucosaminyl}-O-acyl-1-phosphatidyl-1D-myo-inositol + YOR149C => H2O + YOR149C_GPI_G1  (endoplasmic reticulum)

9243. YOR149C_GPI_removal of the unsaturated acyl chain at the sn-2 position of diacylglycerol to form lyso-GPI_Per1p
   H2O + YOR149C_GPI_G2 => oleate + YOR149C_GPI_G3  (endoplasmic reticulum)

9244. YOR149C_GPI_C26 saturated acyl chain is transferred to the sn-2 position_Gup1p
   hexacosanoyl-CoA + YOR149C_GPI_G3 => H+ + CoA + YOR149C_GPI_G4  (endoplasmic reticulum)

9245. YOR149C_degradation_misfolding_c
   YOR149C_misfolding => YOR149C_subunit  (cytoplasm)

9246. r_YOR149C_subunit_degradation
   643 H2O + 643 ATP + YOR149C_subunit => 643 H+ + 643 phosphate + 16 L-glutamate + 13 L-methionine + 12 L-alanine + 16 L-glutamine + 643 ADP + 16 L-aspartate + 22 L-glycine + 15 L-arginine + 30 L-asparagine + 36 L-serine + 5 L-cysteine + 16 L-histidine + 41 L-isoleucine + 24 L-proline + 34 L-threonine + 9 L-tryptophan + 20 L-tyrosine + 77 L-leucine + 26 L-lysine + 39 L-phenylalanine + 29 L-valine  (cytoplasm)

9247. YOR149C GPI G6 M8 GLNG Golgi N linked glycosylation I sec Och1p complex
   2 GDP-alpha-D-mannose + YOR149C_GPI_G6_M8 => 2 GDP + YOR149C_GPI_G6_M8_GNG_G1  (Golgi)

9248. YOR149C GPI G6 M8 GLNG Golgi N linked glycosylation II sec MPOLI complex
   18 GDP-alpha-D-mannose + YOR149C_GPI_G6_M8_GNG_G1 => 18 GDP + YOR149C_GPI_G6_M8_GNG_G2  (Golgi)

9249. YOR149C GPI G6 M8 GLNG Golgi N linked glycosylation III sec MPoLII complex
   60 GDP-alpha-D-mannose + YOR149C_GPI_G6_M8_GNG_G2 => 60 GDP + YOR149C_GPI_G6_M8_GNG_G3  (Golgi)

9250. YOR149C GPI G6 M8 GLNG Golgi N linked glycosylation II sec Mnn1p Mnn2p Mnn5p complex
   2 GDP-alpha-D-mannose + YOR149C_GPI_G6_M8_GNG_G3 => 2 GDP + YOR149C_GPI_G6_M8_GNG_G4  (Golgi)

9251. YOR149C_GPI_G6_M8_GNG_G4 Mature
   YOR149C_GPI_G6_M8_GNG_G4 => YOR149C_GPI_G6_M8_GNG_G4_mature  (Golgi)

9252. YOR161C_degradation_misfolding_c
   YOR161C_misfolding => YOR161C_subunit  (cytoplasm)

9253. r_YOR161C_subunit_degradation
   700 H2O + 700 ATP + YOR161C_subunit => 700 H+ + 700 phosphate + 12 L-glutamate + 18 L-methionine + 47 L-alanine + 15 L-glutamine + 700 ADP + 19 L-aspartate + 39 L-glycine + 21 L-arginine + 27 L-asparagine + 45 L-serine + 12 L-cysteine + 10 L-histidine + 41 L-isoleucine + 25 L-proline + 25 L-threonine + 11 L-tryptophan + 30 L-tyrosine + 46 L-leucine + 16 L-lysine + 43 L-phenylalanine + 38 L-valine  (cytoplasm)

9254. YOR161C M8 GLNG Golgi N linked glycosylation I sec Och1p complex
   GDP-alpha-D-mannose + YOR161C_M8 => GDP + YOR161C_M8_GNG_G1  (Golgi)

9255. YOR161C M8 GLNG Golgi N linked glycosylation II sec MPOLI complex
   9 GDP-alpha-D-mannose + YOR161C_M8_GNG_G1 => 9 GDP + YOR161C_M8_GNG_G2  (Golgi)

9256. YOR161C M8 GLNG Golgi N linked glycosylation III sec MPoLII complex
   30 GDP-alpha-D-mannose + YOR161C_M8_GNG_G2 => 30 GDP + YOR161C_M8_GNG_G3  (Golgi)

9257. YOR161C M8 GLNG Golgi N linked glycosylation II sec Mnn1p Mnn2p Mnn5p complex
   GDP-alpha-D-mannose + YOR161C_M8_GNG_G3 => GDP + YOR161C_M8_GNG_G4  (Golgi)

9258. YOR161C_M8_GNG_G4 Mature
   YOR161C_M8_GNG_G4 => YOR161C_M8_GNG_G4_mature  (Golgi)

9259. YOR171C ERAD misfold sec Kar2p complex
   16 H2O + 16 ATP + YOR171C => 16 H+ + 16 phosphate + 16 ADP + YOR171C_misf  (endoplasmic reticulum)

9260. YOR171C_ERAD2B
   YOR171C_misf => YOR171C_misf_G1  (endoplasmic reticulum)

9261. YOR171C_ER no real function3
   YOR171C_misf_G1 => YOR171C_misf_G2  (endoplasmic reticulum)

9262. YOR171C_ER no real function4
   YOR171C_misf_G2 => YOR171C_misf_G3  (endoplasmic reticulum)

9263. YOR171C_GPImisfoldII
   YOR171C_misf_G3 => YOR171C_misf_G4  (endoplasmic reticulum)

9264. YOR171C_Survaliancecplx formation of misfoled protein_Yos9p_Hrd3p_Hrd1p_Usa1p_Der1p
   YOR171C_misf_G4 => YOR171C_misf_G5  (endoplasmic reticulum)

9265. YOR171C_cycle_accumulation
   YOR171C_misf => YOR171C_misf2  (endoplasmic reticulum)

9266. YOR171C cycle accumulation sec acc kar2p complex
   160 H2O + 160 ATP + YOR171C_misf2 => 160 H+ + 160 phosphate + 160 ADP + YOR171C_misfolding_acc  (endoplasmic reticulum)

9267. YOR171C ERAD sec Dsk2p Rad23p Uba1p complex
   YOR171C_misf_G6 => YOR171C_misfolding  (cytoplasm)

9268. YOR171C_degradation_misfolding_c
   YOR171C_misfolding => YOR171C_subunit  (cytoplasm)

9269. r_YOR171C_subunit_degradation
   811 H2O + 811 ATP + YOR171C_subunit => 811 H+ + 811 phosphate + 38 L-glutamate + 14 L-methionine + 28 L-alanine + 15 L-glutamine + 811 ADP + 42 L-aspartate + 33 L-glycine + 21 L-arginine + 43 L-asparagine + 60 L-serine + 12 L-cysteine + 12 L-histidine + 44 L-isoleucine + 37 L-proline + 34 L-threonine + 5 L-tryptophan + 17 L-tyrosine + 61 L-leucine + 52 L-lysine + 24 L-phenylalanine + 33 L-valine  (cytoplasm)

9270. YOR171C_s_COPII_normal_ERGL1A_sec_Sec12p_Sar1p_Sec23p_Sec24p_Erv29p_Bet1p_Bos1p_complex Pre budding complex forming for soluble proteins
   H2O + GTP + YOR171C => H+ + phosphate + GDP + YOR171C_COP_coated  (endoplasmic reticulum)

9271. YOR171C Mature
   YOR171C => YOR171C_mature  (Golgi)

9272. YOR175C ERAD misfold sec Kar2p complex
   16 H2O + 16 ATP + YOR175C => 16 H+ + 16 phosphate + 16 ADP + YOR175C_misf  (endoplasmic reticulum)

9273. YOR175C_ERAD2B
   YOR175C_misf => YOR175C_misf_G1  (endoplasmic reticulum)

9274. YOR175C_ER no real function3
   YOR175C_misf_G1 => YOR175C_misf_G2  (endoplasmic reticulum)

9275. YOR175C_ER no real function4
   YOR175C_misf_G2 => YOR175C_misf_G3  (endoplasmic reticulum)

9276. YOR175C_GPImisfoldII
   YOR175C_misf_G3 => YOR175C_misf_G4  (endoplasmic reticulum)

9277. YOR175C sec Cue1p Ubc6p Ubc7p Hrd1p Hrd3p Der1p complex
   YOR175C_misf_G4 => YOR175C_misf_G5  (endoplasmic reticulum)

9278. YOR175C_ERADM2_sec_Cue1p_Ubc6p_Ubc7p_Doa10p_complex
   YOR175C_misf_G4 => YOR175C_misf_G5  (endoplasmic reticulum)

9279. YOR175C_cycle_accumulation
   YOR175C_misf => YOR175C_misf2  (endoplasmic reticulum)

9280. YOR175C cycle accumulation sec acc kar2p complex
   160 H2O + 160 ATP + YOR175C_misf2 => 160 H+ + 160 phosphate + 160 ADP + YOR175C_misfolding_acc  (endoplasmic reticulum)

9281. YOR175C ERAD sec Dsk2p Rad23p Uba1p complex
   YOR175C_misf_G6 => YOR175C_misfolding  (cytoplasm)

9282. YOR175C_degradation_misfolding_c
   YOR175C_misfolding => YOR175C_subunit  (cytoplasm)

9283. r_YOR175C_subunit_degradation
   804 H2O + 804 ATP + YOR175C_subunit => 804 H+ + 804 phosphate + 35 L-glutamate + 20 L-methionine + 31 L-alanine + 15 L-glutamine + 804 ADP + 23 L-aspartate + 38 L-glycine + 33 L-arginine + 23 L-asparagine + 44 L-serine + 9 L-cysteine + 14 L-histidine + 42 L-isoleucine + 27 L-proline + 34 L-threonine + 14 L-tryptophan + 31 L-tyrosine + 58 L-leucine + 54 L-lysine + 50 L-phenylalanine + 25 L-valine  (cytoplasm)

9284. YOR175C_COPII_TransM_ERGL1B_sec_Sec12p_Sar1p_Sec23p_Sec24p_Bet1p_Bos1p_complex Pre budding complex forming for soluble proteins
   H2O + GTP + YOR175C => H+ + phosphate + GDP + YOR175C_COP_coated  (endoplasmic reticulum)

9285. YOR175C Mature
   YOR175C => YOR175C_mature  (Golgi)

9286. YOR176W folding into m
   YOR176W_peptide => YOR176W_folding  (mitochondrion)

9287. YOR176W Misfolding
   YOR176W_folding => YOR176W_misfolding  (mitochondrion)

9288. YOR176W Misfolding
   YOR176W_misfolding => YOR176W_subunit  (mitochondrion)

9289. YOR190W_degradation_misfolding_c
   YOR190W_misfolding => YOR190W_subunit  (cytoplasm)

9290. r_YOR190W_subunit_degradation
   551 H2O + 551 ATP + YOR190W_subunit => 551 H+ + 551 phosphate + 32 L-glutamate + 6 L-methionine + 25 L-alanine + 15 L-glutamine + 551 ADP + 28 L-aspartate + 24 L-glycine + 15 L-arginine + 30 L-asparagine + 23 L-serine + 6 L-cysteine + 13 L-histidine + 33 L-isoleucine + 15 L-proline + 20 L-threonine + 14 L-tryptophan + 26 L-tyrosine + 34 L-leucine + 30 L-lysine + 18 L-phenylalanine + 18 L-valine  (cytoplasm)

9291. YOR190W M8 GLNG Golgi N linked glycosylation I sec Och1p complex
   GDP-alpha-D-mannose + YOR190W_M8 => GDP + YOR190W_M8_GNG_G1  (Golgi)

9292. YOR190W M8 GLNG Golgi N linked glycosylation II sec MPOLI complex
   9 GDP-alpha-D-mannose + YOR190W_M8_GNG_G1 => 9 GDP + YOR190W_M8_GNG_G2  (Golgi)

9293. YOR190W M8 GLNG Golgi N linked glycosylation III sec MPoLII complex
   30 GDP-alpha-D-mannose + YOR190W_M8_GNG_G2 => 30 GDP + YOR190W_M8_GNG_G3  (Golgi)

9294. YOR190W M8 GLNG Golgi N linked glycosylation II sec Mnn1p Mnn2p Mnn5p complex
   GDP-alpha-D-mannose + YOR190W_M8_GNG_G3 => GDP + YOR190W_M8_GNG_G4  (Golgi)

9295. YOR190W_M8_GNG_G4 Mature
   YOR190W_M8_GNG_G4 => YOR190W_M8_GNG_G4_mature  (Golgi)

9296. YOR192C ERAD misfold sec Kar2p complex
   15 H2O + 15 ATP + YOR192C => 15 H+ + 15 phosphate + 15 ADP + YOR192C_misf  (endoplasmic reticulum)

9297. YOR192C_ERAD2B
   YOR192C_misf => YOR192C_misf_G1  (endoplasmic reticulum)

9298. YOR192C_ER no real function3
   YOR192C_misf_G1 => YOR192C_misf_G2  (endoplasmic reticulum)

9299. YOR192C_ER no real function4
   YOR192C_misf_G2 => YOR192C_misf_G3  (endoplasmic reticulum)

9300. YOR192C_GPImisfoldII
   YOR192C_misf_G3 => YOR192C_misf_G4  (endoplasmic reticulum)

9301. YOR192C_Survaliancecplx formation of misfoled protein_Yos9p_Hrd3p_Hrd1p_Usa1p_Der1p
   YOR192C_misf_G4 => YOR192C_misf_G5  (endoplasmic reticulum)

9302. YOR192C_cycle_accumulation
   YOR192C_misf => YOR192C_misf2  (endoplasmic reticulum)

9303. YOR192C cycle accumulation sec acc kar2p complex
   150 H2O + 150 ATP + YOR192C_misf2 => 150 H+ + 150 phosphate + 150 ADP + YOR192C_misfolding_acc  (endoplasmic reticulum)

9304. YOR192C ERAD sec Dsk2p Rad23p Uba1p complex
   YOR192C_misf_G6 => YOR192C_misfolding  (cytoplasm)

9305. YOR192C_degradation_misfolding_c
   YOR192C_misfolding => YOR192C_subunit  (cytoplasm)

9306. r_YOR192C_subunit_degradation
   778 H2O + 778 ATP + YOR192C_subunit => 778 H+ + 778 phosphate + 22 L-glutamate + 19 L-methionine + 41 L-alanine + 9 L-glutamine + 778 ADP + 20 L-aspartate + 48 L-glycine + 15 L-arginine + 27 L-asparagine + 57 L-serine + 16 L-cysteine + 11 L-histidine + 48 L-isoleucine + 19 L-proline + 41 L-threonine + 20 L-tryptophan + 30 L-tyrosine + 46 L-leucine + 26 L-lysine + 48 L-phenylalanine + 37 L-valine  (cytoplasm)

9307. YOR192C_COPII_TransM_ERGL1B_sec_Sec12p_Sar1p_Sec23p_Sec24p_Bet1p_Bos1p_complex Pre budding complex forming for soluble proteins
   H2O + GTP + YOR192C => H+ + phosphate + GDP + YOR192C_COP_coated  (endoplasmic reticulum)

9308. YOR192C Mature
   YOR192C => YOR192C_mature  (Golgi)

9309. YOR196C folding into m
   YOR196C_peptide => YOR196C_folding  (mitochondrion)

9310. YOR196C Misfolding
   YOR196C_folding => YOR196C_misfolding  (mitochondrion)

9311. YOR196C Misfolding
   YOR196C_misfolding => YOR196C_subunit  (mitochondrion)

9312. YOR221C folding into m
   YOR221C_peptide => YOR221C_folding  (mitochondrion)

9313. YOR221C Misfolding
   YOR221C_folding => YOR221C_misfolding  (mitochondrion)

9314. YOR221C Misfolding
   YOR221C_misfolding => YOR221C_subunit  (mitochondrion)

9315. YOR222W folding into m
   YOR222W_peptide => YOR222W_folding  (mitochondrion)

9316. YOR222W Misfolding
   YOR222W_folding => YOR222W_misfolding  (mitochondrion)

9317. YOR222W Misfolding
   YOR222W_misfolding => YOR222W_subunit  (mitochondrion)

9318. YOR226C folding into m
   YOR226C_peptide => YOR226C_folding  (mitochondrion)

9319. YOR226C Misfolding
   YOR226C_folding => YOR226C_misfolding  (mitochondrion)

9320. YOR226C Misfolding
   YOR226C_misfolding => YOR226C_subunit  (mitochondrion)

9321. YOR241W folding into m
   YOR241W_peptide => YOR241W_folding  (mitochondrion)

9322. YOR241W Misfolding
   YOR241W_folding => YOR241W_misfolding  (mitochondrion)

9323. YOR241W Misfolding
   YOR241W_misfolding => YOR241W_subunit  (mitochondrion)

9324. YOR245C ERAD misfold sec Kar2p complex
   10 H2O + 10 ATP + YOR245C => 10 H+ + 10 phosphate + 10 ADP + YOR245C_misf  (endoplasmic reticulum)

9325. YOR245C_ERAD2B
   YOR245C_misf => YOR245C_misf_G1  (endoplasmic reticulum)

9326. YOR245C_ER no real function3
   YOR245C_misf_G1 => YOR245C_misf_G2  (endoplasmic reticulum)

9327. YOR245C_ER no real function4
   YOR245C_misf_G2 => YOR245C_misf_G3  (endoplasmic reticulum)

9328. YOR245C_GPImisfoldII
   YOR245C_misf_G3 => YOR245C_misf_G4  (endoplasmic reticulum)

9329. YOR245C sec Cue1p Ubc6p Ubc7p Hrd1p Hrd3p Der1p complex
   YOR245C_misf_G4 => YOR245C_misf_G5  (endoplasmic reticulum)

9330. YOR245C_ERADM2_sec_Cue1p_Ubc6p_Ubc7p_Doa10p_complex
   YOR245C_misf_G4 => YOR245C_misf_G5  (endoplasmic reticulum)

9331. YOR245C_cycle_accumulation
   YOR245C_misf => YOR245C_misf2  (endoplasmic reticulum)

9332. YOR245C cycle accumulation sec acc kar2p complex
   100 H2O + 100 ATP + YOR245C_misf2 => 100 H+ + 100 phosphate + 100 ADP + YOR245C_misfolding_acc  (endoplasmic reticulum)

9333. YOR245C ERAD sec Dsk2p Rad23p Uba1p complex
   YOR245C_misf_G6 => YOR245C_misfolding  (cytoplasm)

9334. YOR245C_degradation_misfolding_c
   YOR245C_misfolding => YOR245C_subunit  (cytoplasm)

9335. r_YOR245C_subunit_degradation
   543 H2O + 543 ATP + YOR245C_subunit => 543 H+ + 543 phosphate + 19 L-glutamate + 5 L-methionine + 21 L-alanine + 9 L-glutamine + 543 ADP + 13 L-aspartate + 26 L-glycine + 24 L-arginine + 24 L-asparagine + 30 L-serine + 7 L-cysteine + 7 L-histidine + 32 L-isoleucine + 24 L-proline + 27 L-threonine + 6 L-tryptophan + 21 L-tyrosine + 43 L-leucine + 29 L-lysine + 28 L-phenylalanine + 24 L-valine  (cytoplasm)

9336. YOR245C_COPII_TransM_ERGL1B_sec_Sec12p_Sar1p_Sec23p_Sec24p_Bet1p_Bos1p_complex Pre budding complex forming for soluble proteins
   H2O + GTP + YOR245C => H+ + phosphate + GDP + YOR245C_COP_coated  (endoplasmic reticulum)

9337. YOR245C Mature
   YOR245C => YOR245C_mature  (Golgi)

9338. YOR270C ERAD misfold sec Kar2p complex
   21 H2O + 21 ATP + YOR270C => 21 H+ + 21 phosphate + 21 ADP + YOR270C_misf  (endoplasmic reticulum)

9339. YOR270C_ERAD2B
   YOR270C_misf => YOR270C_misf_G1  (endoplasmic reticulum)

9340. YOR270C_ER no real function3
   YOR270C_misf_G1 => YOR270C_misf_G2  (endoplasmic reticulum)

9341. YOR270C_ER no real function4
   YOR270C_misf_G2 => YOR270C_misf_G3  (endoplasmic reticulum)

9342. YOR270C_GPImisfoldII
   YOR270C_misf_G3 => YOR270C_misf_G4  (endoplasmic reticulum)

9343. YOR270C_Survaliancecplx formation of misfoled protein_Yos9p_Hrd3p_Hrd1p_Usa1p_Der1p
   YOR270C_misf_G4 => YOR270C_misf_G5  (endoplasmic reticulum)

9344. YOR270C_cycle_accumulation
   YOR270C_misf => YOR270C_misf2  (endoplasmic reticulum)

9345. YOR270C cycle accumulation sec acc kar2p complex
   210 H2O + 210 ATP + YOR270C_misf2 => 210 H+ + 210 phosphate + 210 ADP + YOR270C_misfolding_acc  (endoplasmic reticulum)

9346. YOR270C ERAD sec Dsk2p Rad23p Uba1p complex
   YOR270C_misf_G6 => YOR270C_misfolding  (cytoplasm)

9347. YOR270C_degradation_misfolding_c
   YOR270C_misfolding => YOR270C_subunit  (cytoplasm)

9348. r_YOR270C_subunit_degradation
   1092 H2O + 1092 ATP + YOR270C_subunit => 1092 H+ + 1092 phosphate + 53 L-glutamate + 33 L-methionine + 62 L-alanine + 28 L-glutamine + 1092 ADP + 50 L-aspartate + 50 L-glycine + 31 L-arginine + 32 L-asparagine + 61 L-serine + 7 L-cysteine + 21 L-histidine + 61 L-isoleucine + 23 L-proline + 45 L-threonine + 15 L-tryptophan + 35 L-tyrosine + 87 L-leucine + 45 L-lysine + 53 L-phenylalanine + 49 L-valine  (cytoplasm)

9349. YOR270C_COPII_TransM_ERGL1B_sec_Sec12p_Sar1p_Sec23p_Sec24p_Bet1p_Bos1p_complex Pre budding complex forming for soluble proteins
   H2O + GTP + YOR270C => H+ + phosphate + GDP + YOR270C_COP_coated  (endoplasmic reticulum)

9350. YOR270C Mature
   YOR270C => YOR270C_mature  (Golgi)

9351. YOR273C ERAD misfold sec Kar2p complex
   17 H2O + 17 ATP + YOR273C => 17 H+ + 17 phosphate + 17 ADP + YOR273C_misf  (endoplasmic reticulum)

9352. YOR273C_ERAD2B
   YOR273C_misf => YOR273C_misf_G1  (endoplasmic reticulum)

9353. YOR273C_ER no real function3
   YOR273C_misf_G1 => YOR273C_misf_G2  (endoplasmic reticulum)

9354. YOR273C_ER no real function4
   YOR273C_misf_G2 => YOR273C_misf_G3  (endoplasmic reticulum)

9355. YOR273C_GPImisfoldII
   YOR273C_misf_G3 => YOR273C_misf_G4  (endoplasmic reticulum)

9356. YOR273C_Survaliancecplx formation of misfoled protein_Yos9p_Hrd3p_Hrd1p_Usa1p_Der1p
   YOR273C_misf_G4 => YOR273C_misf_G5  (endoplasmic reticulum)

9357. YOR273C_cycle_accumulation
   YOR273C_misf => YOR273C_misf2  (endoplasmic reticulum)

9358. YOR273C cycle accumulation sec acc kar2p complex
   170 H2O + 170 ATP + YOR273C_misf2 => 170 H+ + 170 phosphate + 170 ADP + YOR273C_misfolding_acc  (endoplasmic reticulum)

9359. YOR273C ERAD sec Dsk2p Rad23p Uba1p complex
   YOR273C_misf_G6 => YOR273C_misfolding  (cytoplasm)

9360. YOR273C_degradation_misfolding_c
   YOR273C_misfolding => YOR273C_subunit  (cytoplasm)

9361. r_YOR273C_subunit_degradation
   856 H2O + 856 ATP + YOR273C_subunit => 856 H+ + 856 phosphate + 33 L-glutamate + 25 L-methionine + 47 L-alanine + 13 L-glutamine + 856 ADP + 27 L-aspartate + 46 L-glycine + 31 L-arginine + 20 L-asparagine + 56 L-serine + 5 L-cysteine + 9 L-histidine + 38 L-isoleucine + 43 L-proline + 47 L-threonine + 13 L-tryptophan + 22 L-tyrosine + 66 L-leucine + 32 L-lysine + 39 L-phenylalanine + 48 L-valine  (cytoplasm)

9362. YOR273C_COPII_TransM_ERGL1B_sec_Sec12p_Sar1p_Sec23p_Sec24p_Bet1p_Bos1p_complex Pre budding complex forming for soluble proteins
   H2O + GTP + YOR273C => H+ + phosphate + GDP + YOR273C_COP_coated  (endoplasmic reticulum)

9363. YOR273C Mature
   YOR273C => YOR273C_mature  (Golgi)

9364. YOR285W folding into m
   YOR285W_peptide => YOR285W_folding  (mitochondrion)

9365. YOR285W Misfolding
   YOR285W_folding => YOR285W_misfolding  (mitochondrion)

9366. YOR285W Misfolding
   YOR285W_misfolding => YOR285W_subunit  (mitochondrion)

9367. YOR286W folding into m
   YOR286W_peptide => YOR286W_folding  (mitochondrion)

9368. YOR286W Misfolding
   YOR286W_folding => YOR286W_misfolding  (mitochondrion)

9369. YOR286W Misfolding
   YOR286W_misfolding => YOR286W_subunit  (mitochondrion)

9370. YOR306C_degradation_misfolding_c
   YOR306C_misfolding => YOR306C_subunit  (cytoplasm)

9371. r_YOR306C_subunit_degradation
   677 H2O + 677 ATP + YOR306C_subunit => 677 H+ + 677 phosphate + 23 L-glutamate + 11 L-methionine + 30 L-alanine + 9 L-glutamine + 677 ADP + 23 L-aspartate + 44 L-glycine + 16 L-arginine + 16 L-asparagine + 52 L-serine + 14 L-cysteine + 10 L-histidine + 41 L-isoleucine + 16 L-proline + 39 L-threonine + 9 L-tryptophan + 23 L-tyrosine + 47 L-leucine + 19 L-lysine + 40 L-phenylalanine + 40 L-valine  (cytoplasm)

9372. YOR306C M8 GLNG Golgi N linked glycosylation I sec Och1p complex
   3 GDP-alpha-D-mannose + YOR306C_M8 => 3 GDP + YOR306C_M8_GNG_G1  (Golgi)

9373. YOR306C M8 GLNG Golgi N linked glycosylation II sec MPOLI complex
   27 GDP-alpha-D-mannose + YOR306C_M8_GNG_G1 => 27 GDP + YOR306C_M8_GNG_G2  (Golgi)

9374. YOR306C M8 GLNG Golgi N linked glycosylation III sec MPoLII complex
   90 GDP-alpha-D-mannose + YOR306C_M8_GNG_G2 => 90 GDP + YOR306C_M8_GNG_G3  (Golgi)

9375. YOR306C M8 GLNG Golgi N linked glycosylation II sec Mnn1p Mnn2p Mnn5p complex
   3 GDP-alpha-D-mannose + YOR306C_M8_GNG_G3 => 3 GDP + YOR306C_M8_GNG_G4  (Golgi)

9376. YOR306C_M8_GNG_G4 Mature
   YOR306C_M8_GNG_G4 => YOR306C_M8_GNG_G4_mature  (Golgi)

9377. YOR311C_degradation_misfolding_c
   YOR311C_misfolding => YOR311C_subunit  (cytoplasm)

9378. r_YOR311C_subunit_degradation
   377 H2O + 377 ATP + YOR311C_subunit => 377 H+ + 377 phosphate + 12 L-glutamate + 6 L-methionine + 19 L-alanine + 4 L-glutamine + 377 ADP + 11 L-aspartate + 16 L-glycine + 9 L-arginine + 13 L-asparagine + 26 L-serine + 2 L-cysteine + 8 L-histidine + 25 L-isoleucine + 12 L-proline + 19 L-threonine + 8 L-tryptophan + 12 L-tyrosine + 32 L-leucine + 18 L-lysine + 20 L-phenylalanine + 19 L-valine  (cytoplasm)

9379. YOR311C M8 GLNG Golgi N linked glycosylation I sec Och1p complex
   3 GDP-alpha-D-mannose + YOR311C_M8 => 3 GDP + YOR311C_M8_GNG_G1  (Golgi)

9380. YOR311C M8 GLNG Golgi N linked glycosylation II sec MPOLI complex
   27 GDP-alpha-D-mannose + YOR311C_M8_GNG_G1 => 27 GDP + YOR311C_M8_GNG_G2  (Golgi)

9381. YOR311C M8 GLNG Golgi N linked glycosylation III sec MPoLII complex
   90 GDP-alpha-D-mannose + YOR311C_M8_GNG_G2 => 90 GDP + YOR311C_M8_GNG_G3  (Golgi)

9382. YOR311C M8 GLNG Golgi N linked glycosylation II sec Mnn1p Mnn2p Mnn5p complex
   3 GDP-alpha-D-mannose + YOR311C_M8_GNG_G3 => 3 GDP + YOR311C_M8_GNG_G4  (Golgi)

9383. YOR311C_M8_GNG_G4 Mature
   YOR311C_M8_GNG_G4 => YOR311C_M8_GNG_G4_mature  (Golgi)

9384. YOR316C folding into m
   YOR316C_peptide => YOR316C_folding  (mitochondrion)

9385. YOR316C Misfolding
   YOR316C_folding => YOR316C_misfolding  (mitochondrion)

9386. YOR316C Misfolding
   YOR316C_misfolding => YOR316C_subunit  (mitochondrion)

9387. YOR321W_degradation_misfolding_c
   YOR321W_misfolding => YOR321W_subunit  (cytoplasm)

9388. r_YOR321W_subunit_degradation
   978 H2O + 978 ATP + YOR321W_subunit => 978 H+ + 978 phosphate + 36 L-glutamate + 23 L-methionine + 42 L-alanine + 17 L-glutamine + 978 ADP + 36 L-aspartate + 50 L-glycine + 31 L-arginine + 28 L-asparagine + 59 L-serine + 11 L-cysteine + 22 L-histidine + 47 L-isoleucine + 35 L-proline + 34 L-threonine + 25 L-tryptophan + 38 L-tyrosine + 78 L-leucine + 35 L-lysine + 49 L-phenylalanine + 58 L-valine  (cytoplasm)

9389. YOR321W M8 GLNG Golgi N linked glycosylation I sec Och1p complex
   3 GDP-alpha-D-mannose + YOR321W_M8 => 3 GDP + YOR321W_M8_GNG_G1  (Golgi)

9390. YOR321W M8 GLNG Golgi N linked glycosylation II sec MPOLI complex
   27 GDP-alpha-D-mannose + YOR321W_M8_GNG_G1 => 27 GDP + YOR321W_M8_GNG_G2  (Golgi)

9391. YOR321W M8 GLNG Golgi N linked glycosylation III sec MPoLII complex
   90 GDP-alpha-D-mannose + YOR321W_M8_GNG_G2 => 90 GDP + YOR321W_M8_GNG_G3  (Golgi)

9392. YOR321W M8 GLNG Golgi N linked glycosylation II sec Mnn1p Mnn2p Mnn5p complex
   3 GDP-alpha-D-mannose + YOR321W_M8_GNG_G3 => 3 GDP + YOR321W_M8_GNG_G4  (Golgi)

9393. YOR321W_M8_GNG_G4 Mature
   YOR321W_M8_GNG_G4 => YOR321W_M8_GNG_G4_mature  (Golgi)

9394. YOR323C folding into n
   YOR323C_peptide => YOR323C_folding  (nucleus)

9395. YOR323C Misfolding
   YOR323C_folding => YOR323C_misfolding  (nucleus)

9396. YOR323C Misfolding
   YOR323C_misfolding => YOR323C_subunit  (nucleus)

9397. YOR332W ERAD misfold sec Kar2p complex
   6 H2O + 6 ATP + YOR332W => 6 H+ + 6 phosphate + 6 ADP + YOR332W_misf  (endoplasmic reticulum)

9398. YOR332W_ERAD2B
   YOR332W_misf => YOR332W_misf_G1  (endoplasmic reticulum)

9399. YOR332W_ER no real function3
   YOR332W_misf_G1 => YOR332W_misf_G2  (endoplasmic reticulum)

9400. YOR332W_ER no real function4
   YOR332W_misf_G2 => YOR332W_misf_G3  (endoplasmic reticulum)

9401. YOR332W_GPImisfoldII
   YOR332W_misf_G3 => YOR332W_misf_G4  (endoplasmic reticulum)

9402. YOR332W_Survaliancecplx formation of misfoled protein_Yos9p_Hrd3p_Hrd1p_Usa1p_Der1p
   YOR332W_misf_G4 => YOR332W_misf_G5  (endoplasmic reticulum)

9403. YOR332W_cycle_accumulation
   YOR332W_misf => YOR332W_misf2  (endoplasmic reticulum)